Deinococcus_radiodurans_R1_SEED_model (yw595/SEED): Pterin biosynthesis
Organism: Deinococcus radiodurans R1 = ATCC 13939 = DSM 20539
6 reactions and 2 genes.

1. NADPH:6,7-dihydropteridine oxidoreductase, EC 1.5.1.34
   NADPH + H+ + Dihydrobiopterin ⇌ NADP + Tetrahydrobiopterin  (cytosol)
   Genes: peg.2150

2. NADH:6,7-dihydropteridine oxidoreductase, EC 1.5.1.34
   NADH + H+ + Dihydrobiopterin ⇌ NAD + Tetrahydrobiopterin  (cytosol)
   Genes: peg.2150

3. GTP 7,8-8,9-dihydrolase, EC 3.5.4.16
   H2O + GTP → Formamidopyrimidine nucleoside triphosphate  (cytosol)
   Genes: peg.221

4. Formamidopyrimidine nucleoside triphosphate 7,8-8,9-dihydrolase, EC 3.5.4.16
   H2O + Formamidopyrimidine nucleoside triphosphate ⇌ Formate + H+ + 2,5-Diaminopyrimidine nucleoside triphosphate  (cytosol)
   Genes: peg.221

5. GTP 7,8-8,9-dihydrolase, EC 3.5.4.16
   2,5-Diaminopyrimidine nucleoside triphosphate ⇌ 2,5-Diamino-6-(5'-triphosphoryl-3',4'-trihydroxy-2'-oxopentyl)- amino-4-oxopyrimidine  (cytosol)
   Genes: peg.221

6. 2-Amino-4-hydroxy-6-(erythro-1,2,3-trihydroxypropyl), EC 3.5.4.16
   2,5-Diamino-6-(5'-triphosphoryl-3',4'-trihydroxy-2'-oxopentyl)- amino-4-oxopyrimidine → H2O + 7,8-Dihydroneopterin 3'-triphosphate  (cytosol)
   Genes: peg.221